AGORA2 Helicobacter pylori Hp M4: Valine, leucine, and isoleucine metabolism
Organism: Helicobacter pylori Hp M4
15 reactions and 8 genes.
Reactions are grouped by the subsystem they have in other AGORA2 strains.

- (S)-2-Aceto-2-hydroxybutanoate ⇌ (R)-3-Hydroxy-3-methyl-2-oxopentanoate in the cytoplasm. (S)-2-Aceto-2-hydroxybutanoate isomerase (EC 1.1.1.86, 5.4.99.3), encoded by DV52_RS02535 or WP_001207552.1 or WP_001207552.1 or DV52_RS02535.
- (R)-2,3-Dihydroxy-3-methylpentanoate + NADP+ ⇌ (R)-3-Hydroxy-3-methyl-2-oxopentanoate + H+ + NADPH in the cytoplasm. (R)-2,3-Dihydroxy-3-methylpentanoate:NADP+ oxidoreductase (EC 1.1.1.86), encoded by DV52_RS02535 or WP_001207552.1 or WP_001207552.1 or DV52_RS02535.
- H+ + 2 Pyruvate → (S)-2-Acetolactate + CO2 in the cytoplasm. acetolactate synthase (EC 2.2.1.6), encoded by WP_001232637.1.
- (S)-2-Acetolactate ⇌ 2-Oxo-3-hydroxyisovalerate in the cytoplasm. (S)-2-Acetolactate isomerase (EC 5.4.99.3, 1.1.1.86), encoded by 992120.3.532.peg.
- (R)-2,3-Dihydroxy-3-methylbutanoate + NADP+ ⇌ 2-Oxo-3-hydroxyisovalerate + H+ + NADPH in the cytoplasm. ketol-acid reductoisomerase (2,3-dihydroxy-3-methylbutanoate) (EC 1.1.1.86), encoded by 992120.3.532.peg.
- (R)-2,3-Dihydroxy-3-methylbutanoate + NADP+ ⇌ (S)-2-Acetolactate + H+ + NADPH in the cytoplasm. ketol-acid reductoisomerase (2,3-dihydroxy-3-methylbutanoate) (EC 1.1.1.86), encoded by 992120.3.532.peg.
- H+ + Pyruvate + Thiamine diphosphate → CO2 + Hydroxy ethyl Thiamin diphosphate in the cytoplasm. pyruvatethiamin diphosphate acetaldehydetransferase (EC 2.2.1.6), encoded by WP_001232637.1.
- 2-Oxoglutarate + L-isoleucine ⇌ 3-methyl-2-oxopentanoate + L-glutamate in the cytoplasm. Isoleucine Transaminase (EC 2.6.1.42), encoded by 992120.3.35_18.peg.
- 3-methyl-2-oxopentanoate + CoA + NAD+ → 2-methylbutanoyl-CoA(4-) + CO2 + NADH in the cytoplasm. 2-oxoisovalerate dehydrogenase (acylating; 3-methyl-2-oxopentanoate) (EC 1.2.1.25), no gene assigned.
- 2-Oxoglutarate + L-leucine ⇌ 4-methyl-2-oxopentanoate + L-glutamate in the cytoplasm. Leucine Transaminase (EC 2.6.1.42, 2.6.1.6, 2.6.1.67), encoded by 992120.3.35_18.peg.
- 4-methyl-2-oxopentanoate + CoA + NAD+ ⇌ CO2 + Isovaleryl-CoA + NADH in the cytoplasm. 2-oxoisovalerate dehydrogenase (acylating; 4-methyl-2-oxopentaoate) (EC 1.2.1.25), no gene assigned.
- 2-Oxoglutarate + L-valine ⇌ 3-methyl-2-oxobutanoate + L-glutamate in the cytoplasm. Valine Transaminase (EC 2.6.1.42, 2.6.1.6), encoded by 992120.3.35_18.peg.
- (S)-2-Aceto-2-hydroxybutanoate + H+ + NADPH ⇌ (R)-2,3-Dihydroxy-3-methylpentanoate + NADP+ in the cytoplasm. ketol-acid reductoisomerase (2-Acetolactate) (EC 1.1.1.86), encoded by 992120.3.532.peg.
- 2-methylacetoacetyl-CoA(4-) + CoA → Acetyl-CoA + Propanoyl-CoA in the cytoplasm. 2-Methylacetyl-CoA thiolase (EC 2.3.1.16), encoded by DV52_RS04245.
- Acetoacetate + Succinyl-CoA ⇌ Acetoacetyl-CoA + Succinate in the cytoplasm. 3-oxoacid CoA-transferase (Succinyl-CoA: acetoacetate) (EC 2.8.3.5), encoded by DV52_RS04235 or DV52_RS04240.